AGORA2 Salmonella enterica subsp enterica serovar Montevideo str LQC 10: Exchange/demand reaction
Organism: Salmonella enterica subsp enterica serovar Montevideo str LQC 10
548 reactions and 112 genes.

- ATP + Water -> ADP + proton + hydrogenphosphate in the cytosol. Demand for ATP, Cytosolic, no gene assigned. MetaNetX MNXR892.
- -> DNA replication in the cytosol. DNA replication, encoded by (SEEM010_RS43035 or WP_000072047.1) and SEEM010_RS30230 and SEEM010_RS37045 and (WP_000513597.1 or SEEM010_RS24280) and SEEM010_RS41605 and SEEM010_RS36585 and SEEM010_RS30265 and (WP_000059093.1 or SEEM010_RS43050) and unknown genes and SEEM010_RS35535 and unknown genes and (WP_001281274.1 or SEEM010_RS39775) and SEEM010_RS41070 and unknown gene and SEEM010_RS28580 and SEEM010_RS37345 and (SEEM010_RS31700 or SEEM010_RS30085 or WP_000918862.1) and unknown genes and SEEM010_RS43045 and SEEM010_RS42860.
- -> Protein biosynthesis in the cytosol. Protein biosynthesis, encoded by SEEM010_RS34780 and unknown gene and SEEM010_RS28840 and SEEM010_RS23315 and SEEM010_RS23285 and SEEM010_RS25780 and (SEEM010_RS28510 or SEEM010_RS23375) and SEEM010_RS26075 and SEEM010_RS34775 and SEEM010_RS29550 and SEEM010_RS23335 and SEEM010_RS23310 and (SEEM010_RS0122890 or SEEM010_RS28505) and SEEM010_RS23340 and SEEM010_RS23300 and SEEM010_RS30090 and SEEM010_RS23290 and SEEM010_RS38580 and SEEM010_RS43055 and SEEM010_RS23265 and SEEM010_RS23295 and SEEM010_RS29450 and SEEM010_RS23400 and SEEM010_RS23325 and SEEM010_RS29245 and SEEM010_RS43335 and SEEM010_RS23390 and SEEM010_RS23305 and SEEM010_RS35910 and SEEM010_RS23385 and SEEM010_RS43330 and SEEM010_RS25765 and unknown gene and SEEM010_RS0122270 and SEEM010_RS34790 and SEEM010_RS25775 and SEEM010_RS31595 and SEEM010_RS38035 and SEEM010_RS23360 and SEEM010_RS39105 and SEEM010_RS43340 and unknown gene and SEEM010_RS43765 and SEEM010_RS31530 and (WP_001285167.1 or SEEM010_RS23435) and SEEM010_RS26885 and SEEM010_RS23330 and SEEM010_RS33685 and SEEM010_RS23650 and SEEM010_RS36085 and SEEM010_RS23355 and SEEM010_RS31515 and SEEM010_RS23280 and SEEM010_RS29445 and SEEM010_RS23270 and SEEM010_RS42885 and SEEM010_RS33645 and SEEM010_RS23275 and SEEM010_RS42080 and SEEM010_RS34785 and SEEM010_RS23380 and SEEM010_RS34310 and SEEM010_RS30965 and SEEM010_RS37335 and SEEM010_RS32380 and SEEM010_RS29250 and SEEM010_RS43760 and SEEM010_RS23645 and SEEM010_RS23345 and SEEM010_RS23350 and (SEEM010_RS26245 or SEEM010_RS43925) and SEEM010_RS23320 and unknown gene and SEEM010_RS23365 and SEEM010_RS38585 and SEEM010_RS34770 and SEEM010_RS42785.
- -> RNA transcription in the cytosol. RNA transcription, encoded by SEEM010_RS31525 and SEEM010_RS43350 and unknown gene and SEEM010_RS43345 and unknown gene and SEEM010_RS30115 and (WP_001031038.1 or SEEM010_RS29530) and SEEM010_RS32120 and (WP_000239725.1 or SEEM010_RS43060) and SEEM010_RS23395 and (WP_001120159.1 or SEEM010_RS30080) and SEEM010_RS42365 and unknown gene.
Boundary reactions, cytosol, leaves the system: 4-Hydroxy-benzyl alcohol; 5-deoxyribose; 5-Methylthio-D-ribose; S-Adenosyl-4-methylthio-2-oxobutanoate; Hydroquinone; Sodium; Biotin; 5-Deoxyadenosine; [ThiS protein].
Boundary reactions, cytosol, both ways: 4,5-dihydroxy-2,3-pentanedione; Produced biomass; Peptidoglycan polymer (n-1 subunits); 5,6-Dimethylbenzimidazole; Sulfur; Thiocarboxy-[ThiS protein].
Boundary reactions, extracellular space, both ways: (S)-propane-1,2-diol; 1,5-Diaminopentane; 1-hydroxy S-ibuprofen; 1-hydroxy S-ibuprofen-glucuronide; 1-OH-midazolam-glucuronide; 1-OH-midazolam; 2-Dehydro-3-deoxy-D-gluconate; 2-Demethylmenaquinone 8; 2-hydroxy-atorvastatin-acid / ortho-hydroxy-atorvastatin acid; 2-hydroxy-atorvastatin-acyl-glucuronide; 2-hydroxy-atorvastatin-lactone / ortho-hydroxy-atorvastatin lactone; 2-hydroxy-atorvastatin-lactone-glucuronide; 2-hydroxy-S-ibuprofen; 2-hydroxy S-ibuprofen-glucuronide; 2-Hydroxycarbamazepine; 2-Hydroxy Carbamazepine Glucuronide; 2-Hydroxymetronidazole; 2-Hydroxymetronidazole Glucuronide; (3,4-dihydroxyphenyl)acetate; L-dopa; 3-hydroxy S-ibuprofen; 3-hydroxy S-ibuprofen-glucuronide; 3-Hydroxyphenylacetate; 3-methoxy-acetaminophen; 3-Hydroxycarbamazepine; 3-Hydroxy Carbamazepine Glucuronide; 3-Hydroxydesloratadine; 3-Hydroxydesloratadine Glucuronide; 3-Hydroxy N-Desethylamiodarone (3-Hydroxy_MDEA) (M8); 3-Hydroxy N-Desethylamiodarone Glucuronide (3-Hydroxy_MDEA_Glc) (M15); 3-Hydroxymorphinan; 3-Hydroxymorphinan O-Glucuronide; 4-Aminobutanoate; 4-Dehydroxytempol; 4-Dehydroxytempol 1-O-Glucuronide; 4-OH-midazolam-glucuronide; 4-Hydroxydiclofenac; 4-Hydroxydiclofenac Glucuronide; 4-Hydroxybenzyl Ketoprofen; 4-Hydroxybenzyl Ketoprofen Glucuronide; 4-Hydroxy Levamisole (M1); 4-Hydroxy Levamisole Glucuronide; 4-Hydroxymethamphetamine; 4-Hydroxymethamphetamine Glucuronide; 4-Hydroxypropanolol; 4-Hydroxypropranolol Glucuronide; 4-Hydroxytriazolam; 4-Hydroxy Triazolam Glucuronide; 4-Hydroxyvoriconazole; 4-Hydroxyvoriconazole Glucuronide; 4-OH-midazolam; 5-Aminosalicylic Acid (Mesalamine); 5-Fluorouracil; 5-Hydroxy-Sulfapyridine; 5-Hydroxy-Sulfapyridine-O-Glucuronide; 5-hydroxy-fluvastatin; 5-hydroxy-fluvastatin-glucuronide; 6-beta-OH-gliclazide; 6-beta-OH-gliclazide-glucuronide; 6-hydroxy-fluvastatin; 6-hydroxy-fluvastatin-glucuronide; 7-Aminoclonazepam; 7-beta-OH-gliclazide; 7-beta-OH-gliclazide-glucuronide; 7-hydroxy-Efavirenz; 7-hydroxy-Efavirenz Glucuronide; 8,14-Dihydroxyefavirenz; 8,14-Dihydroxyefavirenz Glucuronide; 8-hydroxy-Efavirenz; 8-hydroxy-Efavirenz Glucuronide; chenodeoxycholate; N-Hydroxylated Phenacetin; N-Hydroxylated Phenacetin Glucuronide; R-6-Hydroxywarfarin; R-6-Hydroxywarfarin Glucuronate; R-7-Hydroxywarfarin; R-7-Hydroxy Warfarin Glucuronate; R-8-Hydroxywarfarin; R-8-Hydroxywarfarin Glucuronate; S-4-Hydroxywarfarin; S-4-Hydroxywarfarin Glucuronate; S-6-Hydroxywarfarin; S-6-Hydroxywarfarin Glucuronate; Acetate; N-Acetyl-5-Aminosalicylic Acid; Acetyl 4-Aminobenzoylglycine; Acetyl 4-Aminobenzoylglycine Glucuronide; Acetaldehyde; N-acetyl-D-glucosamine; N-Acetylisoniazid; acetaminophen/ paracetamol; Acetaminophen Glucuronide; Acetaminophen glucuronide; N-acetylneuraminate; Adenine; Adenosine; Adenosylcobalamin; 2-Oxoglutarate; D-alanine; L-alanine; L-alanyl-L-aspartate; L-alanyl-L-glutamine; L-alanyl-L-glutamate; L-alanylglycine; L-alanyl-L-histidine; L-alanyl-L-leucine; L-alanyl-L-threonine; Allantoin; 4-Hydroxyalprazolam; 4-Hydroxyalprazolam Glucuronide; Alpha-Hydroxyalprazolam; Alpha-Hydroxyalprazolam Glucuronide; Desmethylalfentanil (AM14); Desmethylalfentanil Glucuronide (AM14 Glucuronide); AM1c (cyclosporine); AM1c-glucuronide (cyclosporine); N-(4-Hydroxyphenyl)Propanamide (AM5); N-(4-Hydroxyphenyl)Propanamide Glucuronide (AM5 Glucuronide); Desmethylnoralfentanil (AM6); Desmethylnoralfentanil Glucuronide (AM6 Glucuronide); Amiodarone; Carboxylamiodarone (M12); Carboxylamiodarone Glucuronide (M19); Amiodarone Glucuronide (M16); 4-Aminobenzoylglycine; 4-Aminobenzoylglycine Glucuronide; Oxidation Product Of M3 M6; Amantadine M6 Glucuronide; 7-Amino Nitrozepam; D-Arabinose; L-arabinose; Arabinotriose; Arbutin; L-arginine; L-aspartate; atorvastatin-acid; atorvastatin-acyl-glucuronide / G2; atorvastatin-ether-glucuronide -G1; atorvastatin-lactone; atorvastatin-lactone-ether-glucuronide / G3; (R)-3-hydroxybutyrate; (Bis-(P-Hydroxyphenyl)-Pyridyl-2-Methane; Bis-(P-Hydroxy-Phenyl)-Pyridyl-2-Methane Glucuronide; BILR 355; BILR M10; BILR M12; BILR M14; BILR M15; BILR M16; BILR M7.
Boundary reactions, extracellular space, both ways: Bosentan; Bosentan Glucuronide; benzoate; Benzoic Acid Glucuronide; Benzamide; calcium(2+); S-carboxy ibuprofen; S-carboxy ibuprofen glucuronide; Cob(I)alamin; Cob(II)alamin; Carbamazepine; Carbamazepine Glucuronide; Cadmium; CD6168; CD6168 Glucuronide; L-cysteinylglycine; Chloramphenicol; Chloramphenicol 3-Glucuronide; Cholate; Citrate; Chloride; Celecoxib; Carboxycelecoxib; Carboxycelecoxib Glucuronide; Celecoxib Glucuronide; Clopidogrel Carboxylic Acid; Clopidogrel Acyl-Beta-D-Glucuronide; Carbon dioxide; Co2+; L-Carnitine; cerivastatin-M1; cerivastatin-M23; cytosine; crotonobetaine; Cu2+; cerivastatin-M1-glucuronide; cerivastatin-M23-glucuronide; L-cysteine; Cytidine; Clonazepam; Deaminated Amiodarone (M5); Deaminated Amiodarone Glucuronide (M14); 2-deoxyadenosine; Diclofenac; Diclofenac Acyl Glucuronide; Deoxycytidine; Di-N-Desethylamiodarone (DDEA); Di-N-Desethylamiodarone Glucuronide Conjugate (DDEA_Glc); Desmethylastemizole; Desmethylastemozole Glucuronide; Gemcitabine; 2,2-Difluorodeoxyuridine; glycochenodeoxycholate; Deoxyguanosine; 5,6-Dihydro-5-fluorouracil; Digoxin; Digoxin 16-Glucuronide; Deoxyinosine; Deleobuvir; Deleobuvir Glucuronide; Dimethyl sulfide; Dimethyl sulfoxide; 5-O-Desmethyl Donepezil; 6-O-Desmethyldonepezil; Donepezil Metabolite M11; Donepezil Metabolite M12; Donepezil Metabolite M13; Donepezil Metabolite M14; Donepezil Metabolite M9; Etravarine Dihydroxylated (M4, M5, M6); Etravarine Dihydroxylated Glucuronide; Dihydroxyvoriconazole; Dihydroxyvoriconazole Glucuronide; Dopamine; 2-deoxy-D-ribose; Deoxyuridine; Dextrorphan; Dextrorphan O-Glucuronide; Efavirenz; Efavirenz Glucuronide; Eltrombopag; Eltrombopag Glucuronide (M2); Eltrombopag M3 (Glucuronide Conjugate); Eltrombopag M4 (Glucuronide Conjugate); Estradiol c; 17beta-estradiol 3-glucosiduronic acid; Estriol c; 16-Glucuronide-estriol; Estrone cytosol; estrone 3-glucosiduronic acid; Ethanolamine; Ethanol; Ezetimibe; Ezetimibe Glucuronide; 5-Fluorocytosine; Fe2+; Fe3+; Ferrichrome; Formate; D-Fructose; L-Fucose 1-phosphate; L-fucose; Fumarate; fluvastatin; fluvstatin-glucuronide; des-isopropyl-dihydro-fluvastatin-tetranor; des-isopropyl-dihydro-fluvastatin-tetranor-glucuronide; D-Glucose 6-phosphate; D-Galactose; D-Galactarate; D-Galactonate; galactitol; D-Galacturonate; D-Glucosamine; gamma-butyrobetaine; glycolaldehyde; glycocholate; glucuronide-conjugate of 3-methoxy-acetaminophen; D-glucose; D-gluconate; D-glucarate(2-); D-glucuronate; L-glutamine; Galantamine; Galantamine Glucuronide; L-glutamate; Glycine; Glycyl-L-asparagine; Glycyl-L-aspartate; glycine betaine; Glycerol; Glycerol 3-phosphate; Gly-Cys; Glycyl-L-glutamine; Glycyl-L-glutamate; Glycylleucine; Glycyl-L-methionine; Glycylphenylalanine; Glycylproline; Glycyl-L-tyrosine; Gemfibrozil; Gemfibrozil 1-O-Beta-Glucuronide; Gemfibrozil M1 (4-Ring Hydroxylated Metabolite); Gemfibrozil M2 (Benzyl Alcohol Metabolite); Gemfibrozil M3 (Benzoic Acid Metabolite); M3 Glucuronide; M2 Glucuronide; M1 Glucuronide; Guanosine; glucuronide-thiomethyl-acetaminophen conjugate.
Boundary reactions, extracellular space, both ways: proton; Water; Hydrogen sulfide; Hexadecanoate (n-C16:0); Hg2+; L-histidine; Hesperetin; Hesperetin 3,7-Diglucuronide; Hesperetin 3-O-Glucuronide (Aglycone Of Hesperidin); Hesperetin 3-O-Sulfate; Hesperetin 3-O-Glucuronide 7-Sulfate; Hesperetin 7-O-Glucuronide (Aglycone Of Hesperidin); Hesperetin 7-O-Sulfate; Hesperetin 7-O-Glucuronide 3-Sulfate; Hypoxanthine; ibuprofen-S; ibuprofen acyl glucuronide; L-Idonate; L-isoleucine; Indomethacin; Indomethacin Glucuronide; Inosine; Indinavir; Indanyl Glucuronide M1; Isoniazid; Isosorbide 5-Mononitrate; Isosorbide 5-Mononitrate 2-Beta-D-Glucuronide; potassium; Ketoprofen (2-(3-Benzoylphenyl)Propionic Acid); Ketoprofen Glucuronide; D-lactate; L-lactate; L-leucine; Losartan-E3174/ losartan-M6; Losartan; Losartan-N1-glucuronide; Losartan-M4 (glucuronide derivative); Losartan-N2-glucuronide / Losartan-M7; L-lysine; L-malate; Maltose; Maltohexaose; maltotriose; D-Mannose; D-Mannose 6-phosphate; mannotriose (beta-1,4); Midazolam; Midazolam Glucuronide; Midazolam-Glucuronide; Melibiose; methanol; D-Methionine; L-methionine; L-methionyl-L-alanine; L-methionine-R-sulfoxide; L-Methionine Sulfoxide; magnesium; Misonidazole; Misonidazole Glucuronide; Mn2+; D-Mannitol; Menaquinone 8; Morphine; Morphine 3-Glucuronide; Morphine 6-Glucuronide; Metronidazole; Metronidazole Beta-D-Glucuronide; Sodium; Nitrosochloramphenicol; Ammonium; nickel; NMN; Nitrite; Nitrate; Nisoldipine (M5); Nisoldipine (M5) Glucuronide; Norverapamil; Norverapamil Glucuronide; Nitrazepam, Benzalin, Neozepam; O2; Oxaloacetate; octadecanoate (n-C18:0); O-Desmethylepigalantamine; O-Desmethylepigalantamine Glucuronide; O-Desmethylgalantamine; O-Desmethylgalantamine Glucuronide; Etravarine Monohydroxylated (M1, M2, M3); Etravarine Monohydroxylated Glucuronide (M7); P-Hydroxyphenobarbital; Phenobarbital O-Glucuronide; Ornithine; oxalate(2-); Lead; p-Cresol; L-phenylalanine; Protoheme; p-hydroxyphenylpropionic acid; 3-(3-Hydroxyphenyl)Propionate Glucuronide; Phenacetin Glucuronide; hydrogenphosphate; Pimelate; (R)-Pantothenate; Propionate; Diphosphate; Phenylpropanoate; L-proline; Probenecid; Probenecid Acyl Beta-D-Glucuronide; Prontosil; Prontosil Glucuronide; Propranolol; Propranolol Glucuronide; Paroxetine Mi; Paroxetine Mii; Paroxetine Mii Glucuronide; Paroxetine Mi Glucuronide; Putrescine; pitavastatin; pitavastatin-glucuronide; pravastatin; pravastatin glucuronide; Pyruvate; R406; Lactam N-Glucuronide Of R406; R529; Glucuronide R529; Regorafenib; regorafenib-N-ß-glucuronide; Repaglinide; Repaglinide Acyl-Beta-D-Glucuronide; D-ribose; L-Rhamnose; SKF 104557 (N-Despropyl Ropinirole); SKF 104557 Carbamyl Glucuronide; SKF 96990; SKF 96990 Glucuronide; Hydroxy Ropinirole; SKF 89124 Glucuronide; rosuvastatin; rosuvastatin-glucuronide; Salicin; Sb-611855 (Intermediate Of M3); Sb_Y (Intermediate Of M4); D-glucitol; SCH 488128; SCH 57871; SCH 57871 Glucuronide; selenate; selenite; D-serine.
Boundary reactions, extracellular space, both ways: L-serine; Nw 1689 (N-Dealkylated Safinamide); Nw 1689 Acyl Glucuronide; Sulfathiazole; Sulfathiazole Glucuronide; Siroheme; simvastatin-acyl-glucuronide; 2-Sulfamoylacetylphenol; 2-Sulfamoylacetylphenol Glucuronide; simvastatin dihydroxy acid form; SN-38; SN38 glucuronide; sulfate; Spermidine; Sulfinpyrazone; Sulfinpyrazone Glucuronide; Sulfinpyrazone Sulfone; Sulfinpyrazone Sulfone Glucuronide; Sitagliptin; Sitagliptin M3 (Ether Glucuronide Conjugate Of A Hydroxylated Derivative); Sitagliptin M4 (N-Carbomyl Glucuronide Conjugate); Succinate; Sucrose; N-(2-Methyl-3-Chlorophenyl)-Anthranilic Acid; Taurine; taurocholate; taurochenodeoxycholate; Troglitazone; Troglitazone Glucuronide; Thiamin; L-threonine; thiomethyl-sulphoxide-conjugate-acetaminophen; Thymidine; Tolfenamic Acid; Tolfenamic Acid 1A; Tolfenamic Acid 1B; Tolfenamic Acid 1X; Tolfenamic Acid 2; Tolfenamic Acid 2A; Tolfenamic Acid 3; Tolfenamic Acid 4; N-(2-Hydroxymethyl-3-Chlorophenyl)-Anthranilic Acid; N-(2-Hydroxymethyl-3-Chloro-4-Hydroxyphenyl)-Anthranilic Acid; N-(2-Formyl-3-Chlorophenyl) Anthranilic Acid; N-(2-Methyl-3- Chloro-4-Hydroxyphenyl)-Anthranilic Acid; Tolfenamic Acid M4A; N-(2-Methyl-3-Chloro-5-Hydroxyphenyl)-Anthranilic Acid; Tolfenamic Acid M5A; Tolfenamic Acid M5B; N-(2-Carboxy-3-Chlorophenyl)-Anthranilic Acid; N-(2-Methyl-3-Chloro-4-Metoxyphenyl)-Anthranilic Acid; Telmisartan; Telmisartan Glucuronide; trimethylamine; thiomethyl-conjugate-acetaminophen; Trimethylamine N-oxide; Tolcapone; Tolcapone N-Acetyl Amino Metabolite; Tolcapone N-Acetyl Amino Glucuronide; Tolcapone Amine Derivative; Tolcapone Amine Glucuronide; Tolcapone 3-Beta-D-Glucuronide; Tempol 1-O-Glucuronide And 4-O-Glucoside; Tempol 4-O-Glucoside; Tempol 4-O-Glucuronide; Tempol Hydroxylamine; Trehalose; L-tryptophan; thiomethyl-sulphoxide-acetaminophen-glucuronide; thiosulfate(2-); tetradecanoate (n-C14:0); L-tyrosine; uracil; Uridine; L-valine; Xanthine; xanthosine; aldehydo-D-xylose; Zinc.

Genes: SEEM010_RS43035, WP_000072047.1, SEEM010_RS30230, SEEM010_RS37045, WP_000513597.1, SEEM010_RS24280, SEEM010_RS41605, SEEM010_RS36585, SEEM010_RS30265, WP_000059093.1, SEEM010_RS43050, SEEM010_RS35535, WP_001281274.1, SEEM010_RS39775, SEEM010_RS41070, SEEM010_RS28580, SEEM010_RS37345, SEEM010_RS31700, SEEM010_RS30085, WP_000918862.1, SEEM010_RS43045, SEEM010_RS42860, SEEM010_RS34780, SEEM010_RS28840, SEEM010_RS23315, SEEM010_RS23285, SEEM010_RS25780, SEEM010_RS28510, SEEM010_RS23375, SEEM010_RS26075, SEEM010_RS34775, SEEM010_RS29550, SEEM010_RS23335, SEEM010_RS23310, SEEM010_RS0122890, SEEM010_RS28505, SEEM010_RS23340, SEEM010_RS23300, SEEM010_RS30090, SEEM010_RS23290, SEEM010_RS38580, SEEM010_RS43055, SEEM010_RS23265, SEEM010_RS23295, SEEM010_RS29450, SEEM010_RS23400, SEEM010_RS23325, SEEM010_RS29245, SEEM010_RS43335, SEEM010_RS23390, SEEM010_RS23305, SEEM010_RS35910, SEEM010_RS23385, SEEM010_RS43330, SEEM010_RS25765, SEEM010_RS0122270, SEEM010_RS34790, SEEM010_RS25775, SEEM010_RS31595, SEEM010_RS38035, SEEM010_RS23360, SEEM010_RS39105, SEEM010_RS43340, SEEM010_RS43765, SEEM010_RS31530, WP_001285167.1, SEEM010_RS23435, SEEM010_RS26885, SEEM010_RS23330, SEEM010_RS33685, SEEM010_RS23650, SEEM010_RS36085, SEEM010_RS23355, SEEM010_RS31515, SEEM010_RS23280, SEEM010_RS29445, SEEM010_RS23270, SEEM010_RS42885, SEEM010_RS33645, SEEM010_RS23275, SEEM010_RS42080, SEEM010_RS34785, SEEM010_RS23380, SEEM010_RS34310, SEEM010_RS30965, SEEM010_RS37335, SEEM010_RS32380, SEEM010_RS29250, SEEM010_RS43760, SEEM010_RS23645, SEEM010_RS23345, SEEM010_RS23350, SEEM010_RS26245, SEEM010_RS43925, SEEM010_RS23320, SEEM010_RS23365, SEEM010_RS38585, SEEM010_RS34770, SEEM010_RS42785, SEEM010_RS31525, SEEM010_RS43350, SEEM010_RS43345, SEEM010_RS30115, WP_001031038.1, SEEM010_RS29530, SEEM010_RS32120, WP_000239725.1, SEEM010_RS43060, SEEM010_RS23395, WP_001120159.1, SEEM010_RS30080, SEEM010_RS42365